Stilbenoid, diarylheptanoid and gingerol biosynthesis in Bacillus pumilus (strain SAFR-032)
Subsystem of Path2Models BMID000000140645, a genome-scale metabolic model of Bacillus pumilus (strain SAFR-032). It holds 1 reaction and 1 gene.
The model assigns no subsystems; reactions are grouped by the KEGG pathway of their KEGG reaction, so a group may be only a fragment of its pathway. Arrows are two-way because the pipeline did not curate directions.

1. R04257 (MNXR59619_i), EC 1.14.-.-
   piceatannol ⇌ trans-resveratrol  (intracellular)
   Genes: BPUM_RS18315